AGORA2 Escherichia coli 95 0943: Sphingolipid metabolism
Organism: Escherichia coli 95 0943
13 reactions and 8 genes.

1. N-Acetyl-D-galactosaminyl-(N-acetylneuraminyl)-D-galactosyl-D-glucosylceramide Hydrolase (AGAGGCERH)
   N-Acetyl-D-galactosaminyl-1,4-beta-N-acetylneuraminyl-2,3-alpha-D- galactosyl-1,4-beta-D-glucosylceramide + H2O <=> N-acetylneuraminate + GA2  (cytosol)
   Genes: WP_000871478.1

2. (N-Acetylneuraminyl)-D-galactosyl-D-glucosylceramide hydrolase (DGALGCH)
   beta-D-Galactosyl-1,4-beta-D-glucosylceramide + N-acetylneuraminate <=> alpha-N-acetylneuraminosyl-(2->3)-beta-D-galactosyl-(1->4)-beta-D-glucosylceramide(1-) + H2O  (cytosol)
   Genes: WP_000871478.1

3. beta-D-Galactosyl-1,4-beta-D-glucosylceramide galactohydrolase (BGBGCGH)
   beta-D-Galactosyl-1,4-beta-D-glucosylceramide + H2O <=> D-Galactose + D-glucosyl-N-acylsphingosine  (cytosol)
   Genes: WP_000177948.1 or EC950943_RS22315

4. beta-D-Galactosyl-1,4-beta-D-glucosylceramide galactohydrolase (BGSLGCGH)
   beta-D-Galactosyl-1,4-beta-D-glucosylceramide + H2O <=> beta D-Galactose + D-glucosyl-N-acylsphingosine  (cytosol)
   Genes: EC950943_RS22315 or WP_000177948.1

5. Phosphatidate Phosphatase (HMR_0767), EC 3.1.3.4
   ceramide 1-phosphate(2-) + H2O => N-acylsphingosine + phosphate  (cytosol)
   Genes: WP_001302045.1

6. Sphingomyelin Synthase (Homo Sapiens) (SMS)
   N-acylsphingosine + Phosphatidylcholine => diglyceride + sphingomyelin betaine  (cytosol)
   Genes: WP_000461646.1

7. Sphingomyelin Phosphodiesterase (HMR_0795), EC 3.1.4.12
   H2O + sphingomyelin betaine => choline phosphate(1-) + N-acylsphingosine + H+  (cytosol)
   Genes: EC950943_RS00635

8. S-Adenosyl-L-Methionine:Phosphodimethylethanolamine N-Methyltransferase (r0789), EC 2.1.1.103
   Phosphodimethylethanolamine + S-Adenosyl-L-methionine <=> S-Adenosyl-L-homocysteine + choline phosphate(1-)  (cytosol)
   Genes: WP_000139119.1

9. S-Adenosyl-L-Methionine:Methylethanolamine Phosphate N-Methyltransferase (r0788), EC 2.1.1.103
   N-methylethanolaminium phosphate(1-) + S-Adenosyl-L-methionine <=> Phosphodimethylethanolamine + S-Adenosyl-L-homocysteine + 2 H+  (cytosol)
   Genes: WP_000139119.1

10. Phosphatidate Phosphatase (HMR_0775), EC 3.1.3.4
   H2O + sphingosine 1-phosphate(1-) => phosphate + sphingosine(1+)  (cytosol)
   Genes: WP_001302045.1

11. Sialidase, Cytosol (Neu2) (NEU21)
   N-acetylneuraminosyl-D-galactosyl-N-acetyl-D-galactosaminyl-(N-acetylneuraminosyl)-D-galactosyl-D-glucosylceramide dianion + H2O => N-acetylneuraminate + ganglioside GM1  (cytosol)
   Genes: WP_000871478.1

12. Serine C-Palmitoyltransferase (SERPT), EC 2.3.1.50
   H+ + Palmitoyl-CoA (n-C16:0CoA) + L-serine => (2S)-1-hydroxy-3-oxooctadecan-2-aminium + CO2 + CoA  (cytosol)
   Genes: WP_000184851.1

13. 3-Sn-Phosphatidate Phosphohydrolase Sphingolipid Metabolism (r0787), EC 3.1.3.4
   H2O + (2S,3R)-2-azaniumyl-3-hydroxyoctadecyl phosphate => phosphate + sphinganine(1+)  (cytosol)
   Genes: WP_001302045.1

Genes: WP_000871478.1, WP_000177948.1, EC950943_RS22315, WP_001302045.1, EC950943_RS00635, WP_000184851.1, WP_000461646.1, WP_000139119.1